Pathway: Biosynthesis of nucleotide sugars - Beijerinckiaceae bacterium RH AL1
KEGG pathway bbar01250
Organism: Beijerinckiaceae bacterium RH AL1 (Prokaryotes > Bacteria > Alphaproteobacteria > unclassified Beijerinckiaceae)
The steps and any description are KEGG's general ones. This genome's genes are matched to them by orthology.
Class: Pathway map

UDP-MurNAc biosynthesis, Fru-6P => UDP-MurNAc (module M00995, complete in this genome)
Step 1: D-Fructose 6-phosphate => D-Glucosamine 6-phosphate. L-Glutamine + D-Fructose 6-phosphate <=> L-Glutamate + D-Glucosamine 6-phosphate (R00768, EC 2.6.1.16). Catalysed by glutamine---fructose-6-phosphate transaminase (isomerizing): glmS (RHAL1_00387).
Step 2: D-Glucosamine 6-phosphate => alpha-D-Glucosamine 1-phosphate. alpha-D-Glucosamine 1-phosphate <=> D-Glucosamine 6-phosphate (R02060, EC 5.4.2.10). Catalysed by phosphoglucosamine mutase: glmM (RHAL1_03934).
Step 3: alpha-D-Glucosamine 1-phosphate => N-Acetyl-alpha-D-glucosamine 1-phosphate. Acetyl-CoA + alpha-D-Glucosamine 1-phosphate <=> CoA + N-Acetyl-alpha-D-glucosamine 1-phosphate (R05332, EC 2.3.1.157). Catalysed by bifunctional UDP-N-acetylglucosamine pyrophosphorylase / glucosamine-1-phosphate N-acetyltransferase: glmU (RHAL1_00388).
Step 4: N-Acetyl-alpha-D-glucosamine 1-phosphate => UDP-N-acetyl-alpha-D-glucosamine. UTP + N-Acetyl-alpha-D-glucosamine 1-phosphate <=> Diphosphate + UDP-N-acetyl-alpha-D-glucosamine (R00416, EC 2.7.7.23). Catalysed by bifunctional UDP-N-acetylglucosamine pyrophosphorylase / glucosamine-1-phosphate N-acetyltransferase: glmU.
Step 5: UDP-N-acetyl-alpha-D-glucosamine => UDP-N-acetyl-3-(1-carboxyvinyl)-D-glucosamine. Phosphoenolpyruvate + UDP-N-acetyl-alpha-D-glucosamine <=> UDP-N-acetyl-3-(1-carboxyvinyl)-D-glucosamine + Orthophosphate (R00660, EC 2.5.1.7). Catalysed by UDP-N-acetylglucosamine 1-carboxyvinyltransferase: murA (RHAL1_00059).
Step 6: UDP-N-acetyl-3-(1-carboxyvinyl)-D-glucosamine => UDP-N-acetylmuramate. UDP-N-acetylmuramate + NAD+ <=> UDP-N-acetyl-3-(1-carboxyvinyl)-D-glucosamine + NADH + H+ (R03191, EC 1.3.1.98). Catalysed by UDP-N-acetylmuramate dehydrogenase: murB (RHAL1_00862). Alternatively: UDP-N-acetylmuramate + NADP+ <=> UDP-N-acetyl-3-(1-carboxyvinyl)-D-glucosamine + NADPH + H+ (R03192, EC 1.3.1.98). Catalysed by UDP-N-acetylmuramate dehydrogenase: murB.

dTDP-L-Rha biosynthesis, Glc-1P => dTDP-L-Rha (module M00793, complete in this genome)
Step 1: D-Glucose 1-phosphate => dTDP-glucose. dTTP + D-Glucose 1-phosphate <=> Diphosphate + dTDP-glucose (R02328, EC 2.7.7.24). Catalysed by glucose-1-phosphate thymidylyltransferase: rmlA (RHAL1_03716).
Step 2: dTDP-glucose => dTDP-4-oxo-6-deoxy-D-glucose. dTDP-glucose <=> dTDP-4-oxo-6-deoxy-D-glucose + H2O (R06513, EC 4.2.1.46). Catalysed by dTDP-glucose 4,6-dehydratase: rmlB (RHAL1_03714).
Step 3: dTDP-4-oxo-6-deoxy-D-glucose <=> dTDP-4-dehydro-beta-L-rhamnose (R06514, EC 5.1.3.13). Catalysed by dTDP-4-dehydrorhamnose 3,5-epimerase: rmlC_1 (RHAL1_00278), RHAL1_00375, rmlC_2 (RHAL1_03713).
Step 4: dTDP-4-dehydro-beta-L-rhamnose => dTDP-L-rhamnose. dTDP-L-rhamnose + NADP+ <=> dTDP-4-dehydro-beta-L-rhamnose + NADPH + H+ (R02777, EC 1.1.1.133). Catalysed by dTDP-4-dehydrorhamnose reductase: rmlD (RHAL1_03715).

UDP-Glc biosynthesis, Glc => UDP-Glc (module M00549, complete in this genome)
Step 1: alpha-D-Glucose => alpha-D-Glucose 6-phosphate. ATP + alpha-D-Glucose <=> ADP + alpha-D-Glucose 6-phosphate (R01786, EC 2.7.1.2). Catalysed by glucokinase: RHAL1_02883.
Step 2: alpha-D-Glucose 6-phosphate => D-Glucose 1-phosphate. D-Glucose 1-phosphate <=> alpha-D-Glucose 6-phosphate (R00959, EC 5.4.2.2). Catalysed by phosphoglucomutase: pgm (RHAL1_02979); phosphomannomutase / phosphoglucomutase: RHAL1_02737.
Step 3: D-Glucose 1-phosphate => UDP-glucose. UTP + D-Glucose 1-phosphate <=> Diphosphate + UDP-glucose (R00289, EC 2.7.7.9). Catalysed by UTP--glucose-1-phosphate uridylyltransferase: exoN (RHAL1_03599).

GDP-Man biosynthesis, Fru-6P => GDP-Man (module M01000, complete in this genome)
Step 1: D-Fructose 6-phosphate <=> D-Mannose 6-phosphate. D-Mannose 6-phosphate <=> D-Fructose 6-phosphate (R00772, EC 5.3.1.8). Catalysed by mannose-6-phosphate isomerase: RHAL1_00612; mannose-1-phosphate guanylyltransferase / mannose-6-phosphate isomerase: xanB (RHAL1_03758).
Step 2: D-Mannose 6-phosphate <=> D-Mannose 1-phosphate (R01818, EC 5.4.2.8). Catalysed by phosphomannomutase / phosphoglucomutase: RHAL1_02737.
Step 3: D-Mannose 1-phosphate => GDP-mannose. GTP + D-Mannose 1-phosphate <=> Diphosphate + GDP-mannose (R00885, EC 2.7.7.13). Catalysed by mannose-1-phosphate guanylyltransferase / mannose-6-phosphate isomerase: xanB.

GDP-D-Rha biosynthesis, GDP-Man => GDP-D-Rha (module M01018, complete in this genome)
Step 1: GDP-mannose => GDP-4-dehydro-6-deoxy-D-mannose. GDP-mannose <=> GDP-4-dehydro-6-deoxy-D-mannose + H2O (R00888, EC 4.2.1.47). Catalysed by GDPmannose 4,6-dehydratase: gmd (RHAL1_00380).
Step 2: GDP-4-dehydro-6-deoxy-D-mannose => GDP-6-deoxy-D-mannose. GDP-6-deoxy-D-mannose + NAD+ <=> GDP-4-dehydro-6-deoxy-D-mannose + NADH + H+ (R03397, EC 1.1.1.281). Catalysed by GDP-4-dehydro-6-deoxy-D-mannose reductase: RHAL1_00379. Alternatively: GDP-6-deoxy-D-mannose + NADP+ <=> GDP-4-dehydro-6-deoxy-D-mannose + NADPH + H+ (R03399, EC 1.1.1.281). Catalysed by GDP-4-dehydro-6-deoxy-D-mannose reductase: RHAL1_00379.

UDP-GlcA/GalA biosynthesis, UDP-Glc => UDP-GlcA => UDP-GalA (module M00999, complete in this genome)
Step 1: UDP-glucose => UDP-glucuronate. UDP-glucose + H2O + 2 NAD+ <=> UDP-glucuronate + 2 NADH + 2 H+ (R00286, EC 1.1.1.22). Catalysed by UDPglucose 6-dehydrogenase: rkpK (RHAL1_03712).
Step 2: UDP-glucuronate <=> UDP-D-galacturonate (R01385, EC 5.1.3.6). Catalysed by UDP-glucuronate 4-epimerase: RHAL1_01400.

CDP-Tyv biosynthesis, Glc-1P => CDP-Par => CDP-Tyv (module M01029, partly present)
Step 1: D-Glucose 1-phosphate => CDP-glucose. CTP + D-Glucose 1-phosphate <=> Diphosphate + CDP-glucose (R00956, EC 2.7.7.33). Catalysed by glucose-1-phosphate cytidylyltransferase: rfbF (RHAL1_00378).
Step 2: CDP-glucose => CDP-4-dehydro-6-deoxy-D-glucose. CDP-glucose <=> CDP-4-dehydro-6-deoxy-D-glucose + H2O (R02426, EC 4.2.1.45). Catalysed by CDP-glucose 4,6-dehydratase: rfbG (RHAL1_00377).
Step 3: CDP-4-dehydro-6-deoxy-D-glucose => CDP-4-dehydro-3,6-dideoxy-D-glucose. CDP-4-dehydro-3,6-dideoxy-D-glucose + NAD+ + H2O <=> CDP-4-dehydro-6-deoxy-D-glucose + NADH + H+ (R03391, EC 1.17.1.1). Catalysed by CDP-4-dehydro-6-deoxyglucose reductase, E1: rfbH (RHAL1_00822). Alternatively: CDP-4-dehydro-3,6-dideoxy-D-glucose + NADP+ + H2O <=> CDP-4-dehydro-6-deoxy-D-glucose + NADPH + H+ (R03392, EC 1.17.1.1). Catalysed by CDP-4-dehydro-6-deoxyglucose reductase, E1: rfbH.
Step 4: CDP-4-dehydro-3,6-dideoxy-D-glucose => CDP-3,6-dideoxy-D-glucose. Reaction R04265. No gene is listed for this step.
Step 5: CDP-3,6-dideoxy-D-glucose <=> CDP-3,6-dideoxy-D-mannose (R04266, EC 5.1.3.10). Catalysed by CDP-paratose 2-epimerase: rfbE (RHAL1_03203).

UDP-MurNAc biosynthesis, anhMurNAc => UDP-MurNAc (module M00996, partly present)
Step 1: 1,6-Anhydro-N-acetyl-beta-muramate => N-Acetylmuramic acid 6-phosphate. ATP + 1,6-Anhydro-N-acetyl-beta-muramate + H2O <=> ADP + N-Acetylmuramic acid 6-phosphate (R12755, EC 2.7.1.170). Catalysed by anhydro-N-acetylmuramic acid kinase: anmK (RHAL1_02353).
Step 2: N-Acetylmuramic acid 6-phosphate => N-Acetylmuramate. Reaction R11785. No gene is listed for this step.
Step 3: N-Acetylmuramate => N-Acetylmuramic acid alpha-1-phosphate. N-Acetylmuramate + ATP <=> N-Acetylmuramic acid alpha-1-phosphate + ADP (R11024, EC 2.7.1.221). Catalysed by N-acetylmuramate 1-kinase: RHAL1_03749.
Step 4: N-Acetylmuramic acid alpha-1-phosphate => UDP-N-acetylmuramate. N-Acetylmuramic acid alpha-1-phosphate + UTP <=> UDP-N-acetylmuramate + Diphosphate (R11025, EC 2.7.7.99). Catalysed by N-acetyl-alpha-D-muramate 1-phosphate uridylyltransferase: murU (RHAL1_03750).

Further reactions
* UDP-glucuronate => UDP-D-xylose. UDP-glucuronate <=> UDP-D-xylose + CO2 (R01384, EC 4.1.1.35). Catalysed by UDP-glucuronate decarboxylase: RHAL1_03198.
* GDP-4-dehydro-6-deoxy-D-mannose => GDP-L-fucose. GDP-L-fucose + NADP+ <=> GDP-4-dehydro-6-deoxy-D-mannose + NADPH + H+ (R05692, EC 1.1.1.271). Catalysed by GDP-L-fucose synthase: fcl (RHAL1_00382).
* UDP-glucose <=> UDP-alpha-D-galactose (R00291, EC 5.1.3.2). Catalysed by UDP-glucose 4-epimerase: exoB (RHAL1_01187).
* D-Glucose 1-phosphate => ADP-glucose. ATP + D-Glucose 1-phosphate <=> Diphosphate + ADP-glucose (R00948, EC 2.7.7.27). Catalysed by glucose-1-phosphate adenylyltransferase: glgC (RHAL1_02986).
* dTDP-6-deoxy-beta-L-talose <=> dTDP-L-rhamnose (R10279, EC 5.1.3.25). Catalysed by dTDP-L-rhamnose 4-epimerase: RHAL1_03204.
* alpha-D-Glucose 6-phosphate <=> D-Fructose 6-phosphate (R13199, EC 5.3.1.9). Catalysed by glucose-6-phosphate isomerase: pgi (RHAL1_00078).
* N-Acetyl-D-glucosamine => N-Acetyl-alpha-D-glucosamine 1-phosphate. N-Acetyl-D-glucosamine + ATP <=> N-Acetyl-alpha-D-glucosamine 1-phosphate + ADP (R08968, EC 2.7.1.162, 2.7.1.-). Catalysed by N-acetylmuramate 1-kinase: RHAL1_03749.
* D-Fructose => D-Fructose 6-phosphate. ATP + D-Fructose <=> ADP + D-Fructose 6-phosphate (R00760, EC 2.7.1.4). Catalysed by fructokinase: RHAL1_03874.

Modules complete in this genome
* UDP-Glc biosynthesis, Glc => UDP-Glc (M00549)
* dTDP-L-Rha biosynthesis, Glc-1P => dTDP-L-Rha (M00793)
* UDP-GlcNAc biosynthesis, prokaryotes, Fru-6P => UDP-GlcNAc (M00909)
* UDP-MurNAc biosynthesis, Fru-6P => UDP-MurNAc (M00995)
* GDP-L-Fuc biosynthesis, GDP-Man => GDP-L-Fuc (M01016)
* UDP-GlcA/GalA biosynthesis, UDP-Glc => UDP-GlcA => UDP-GalA (M00999)
* GDP-Man biosynthesis, Fru-6P => GDP-Man (M01000)
* GDP-D-Rha biosynthesis, GDP-Man => GDP-D-Rha (M01018)
